Model Exported from COBRA Toolbox (cnapy-org/CNApy-projects): Glycolysis / Gluconeogenesis
Organism: Escherichia coli str. K-12 substr. MG1655
14 reactions and 25 genes.
The model file names no subsystems; reactions are grouped by the subsystem or pathway that their identifiers have in BiGG, VMH, KEGG or MetaCyc, so a group may be only a fragment of its pathway.

reaction | equation | compartment | EC | gene rule | PMID
Enolase | D-Glycerate 2-phosphate <-> H2O + Phosphoenolpyruvate | cytoplasm | 4.2.1.11 | eno [b2779] | -
Pyruvate kinase | ADP + H+ + Phosphoenolpyruvate -> ATP + Pyruvate | cytoplasm | 2.7.1.40 | pykA [b1854] or pykF [b1676] | -
Pyruvate dehydrogenase | Coenzyme A + Nicotinamide adenine dinucleotide + Pyruvate -> Acetyl-CoA + CO2 + Nicotinamide adenine dinucleotide - reduced | cytoplasm | 1.8.1.4, 1.2.1.51, 1.2.4.1, 2.3.1.12 | aceE [b0114] and aceF [b0115] and lpd [b0116] | -
Phosphoenolpyruvate synthase | ATP + H2O + Pyruvate -> AMP + 2 H+ + Phosphoenolpyruvate + Phosphate | cytoplasm | 2.7.9.2 | ppsA [b1702] | -
Hexokinase (D-glucose:ATP) | ATP + D-Glucose -> ADP + D-Glucose 6-phosphate + H+ | cytoplasm | 2.7.1.1, 2.7.1.2 | glk [b2388] | -
Glucose-6-phosphate isomerase | D-Glucose 6-phosphate <-> D-Fructose 6-phosphate | cytoplasm | 5.3.1.9 | pgi [b4025] | -
Fructose 6-phosphate aldolase | D-Fructose 6-phosphate <-> Glyceraldehyde 3-phosphate + Dihydroxyacetone | cytoplasm | 4.1.2 | fsaA [b0825] or fsaB [b3946] | -
Fructose-bisphosphate aldolase | D-Fructose 1,6-bisphosphate <-> Glyceraldehyde 3-phosphate + Dihydroxyacetone phosphate | cytoplasm | 4.1.2.13 | fbaB [b2097] or ydjI [b1773] or fbaA [b2925] | -
Triose-phosphate isomerase | Dihydroxyacetone phosphate <-> Glyceraldehyde 3-phosphate | cytoplasm | 5.3.1.1 | tpiA [b3919] | -
Glyceraldehyde-3-phosphate dehydrogenase | Glyceraldehyde 3-phosphate + Nicotinamide adenine dinucleotide + Phosphate <-> 3-Phospho-D-glyceroyl phosphate + H+ + Nicotinamide adenine dinucleotide - reduced | cytoplasm | 1.2.1.12, 1.2.1.59 | gapA [b1779] | -
Phosphoglycerate kinase | 3-Phospho-D-glycerate + ATP <-> 3-Phospho-D-glyceroyl phosphate + ADP | cytoplasm | 2.7.2.3 | pgk [b2926] | -
Phosphofructokinase | D-Fructose 6-phosphate + ATP -> ADP + D-Fructose 1,6-bisphosphate + H+ | cytoplasm | 2.7.1.11 | pfkA [b3916] or pfkB [b1723] | -
Fructose-bisphosphatase | D-Fructose 1,6-bisphosphate + H2O -> D-Fructose 6-phosphate + Phosphate | cytoplasm | 3.1.3.11 | glpX [b3925] or fbp [b4232] or yggF [b2930] | -
Phosphoglycerate mutase | D-Glycerate 2-phosphate <-> 3-Phospho-D-glycerate | cytoplasm | 5.4.2.1, 5.4.2.11, 5.4.2.12 | gpmM [b3612] or ytjC [b4395] or gpmA [b0755] | -